carveme_model (zimmmermann-kogadeeva-group/GEMsembler): Fatty Acid Degradation
Organism: an organism or community that the file does not name
4 reactions and 1 gene.
The model file names no subsystems; reactions are grouped by the subsystem or pathway that their identifiers have in BiGG, VMH, KEGG or MetaCyc, so a group may be only a fragment of its pathway.

- Crotonoyl-CoA + H+ + Nicotinamide adenine dinucleotide - reduced -> Butanoyl-CoA + Nicotinamide adenine dinucleotide in the cytosol. Acyl-CoA dehydrogenase (butanoyl-CoA) (EC 1.3.1.44, 1.3.1.9, 1.3.99.2), encoded by WP_003641759.1.
- ATP + Coenzyme A + Tetradecanoate (n-C14:0) -> AMP + Diphosphate + Tetradecanoyl-CoA (n-C14:0CoA) in the cytosol. Fatty acid  CoA ligase  tetradecanoate, no gene assigned.
- Nicotinamide adenine dinucleotide + Tetradecanoyl-CoA (n-C14:0CoA) <-> H+ + Nicotinamide adenine dinucleotide - reduced + Trans-Tetradec-2-enoyl-CoA in the cytosol. Acyl-CoA dehydrogenase (tetradecanoyl-CoA) (EC 1.3.99.3), no gene assigned.
- ATP + Coenzyme A + Octadecanoate (n-C18:0) <-> AMP + Diphosphate + Stearyl CoA n C180CoA in the cytosol. Fatty acid  CoA ligase  octadecanoate (EC 6.2.1.3), no gene assigned.